One subsystem of AGORA2 Vibrio mimicus VM573, a genome-scale metabolic model of Vibrio mimicus VM573, version 2.01: 39 reactions and 39 genes.

- Aldophosphamide + H+ + NADH <=> Alcophosphamide + NAD+ in the cytosol. alcophosphamide:NAD+ oxidoreductase, encoded by yiaY or WP_000383609.1 or VMD_RS11640 or WP_000486148.1 or VMD_RS04850.
- H2O + NAD+ + o-Formylbenzoic acid <=> 2 H+ + NADH + Phthalate in the cytosol. 2-carboxybenzaldehyde dehydrogenase, encoded by asd or VMD_RS12005 or DYA86_RS06820 or VMD_RS11655.
- H+ + 2,3,5-Trichloro-cis,cis-muconate <=> Hydrochloric Acid + 2,5-Dichloro-carboxymethylenebut-2-en-4-olide in the cytosol. 2-chloro-2,5-dihydro-5-oxofuran-2-acetate lyase, encoded by WP_000095519.1.
- 3-Chloro-cis,cis-muconate + H+ <=> Hydrochloric Acid + 4-Carboxymethylenebut-2-en-4-olide in the cytosol. 3-Chloro-cis,cis-muconate cycloisomerisation, encoded by WP_000095519.1.
- Hydrochloric Acid + trans-2-Chlorodienelactone <=> 2,5-Dichloro-cis,cis-muconate + H+ in the cytosol. 2,5-Dichloro-cis,cis-muconate synthase, encoded by WP_000095519.1.
- Dichloromethane + H2O <=> 2 Hydrochloric Acid + formaldehyde in the cytosol. Dichloromethane chloride-lyase (chloride-hydrolysing), encoded by WP_001149673.1 or VMD_RS13490 or VMD_RS02675.
- formaldehyde + Mycothiol + NAD+ <=> H+ + NADH + S-Formylmycothiol in the cytosol. formaldehyde:NAD+ oxidoreductase (mycothiol-formylating), encoded by VMD_RS12005 or DYA86_RS06820 or VMD_RS11655 or asd.
- Cyclohexylamine + H2O + O2 => Cyclohexanone + Hydrogen peroxide + Ammonium in the cytosol. Cyclohexylamine:oxygen oxidoreductase (deaminating), encoded by WP_000990655.1 or VMD_RS06335.
- 6-Oxohexanoate + H+ <=> Cyclohexan-1,2-dione + H2O in the cytosol. cyclohexane-1,2-dione acylhydrolase (decyclizing), encoded by VMD_RS10055.
- cis-2-Chlorodienelactone <=> trans-2-Chlorodienelactone in the cytosol. cis-2-Chloro-4-carboxymethylenebut-2-en-1,4-olide cis-trans-isomerase, encoded by maiA or VMD_RS10060.
- cis-3-Chloro-2-propene-1-ol + NAD+ <=> cis-3-Chloroallyl aldehyde + H+ + NADH in the cytosol. cis-3-Chloro-2-propene-1-ol:NAD+ oxidoreductase, encoded by yiaY or WP_000383609.1 or VMD_RS11640 or WP_000486148.1 or VMD_RS04850.
- Cyclopropylmelamine + H2O + H+ <=> N-Cyclopropylammeline + Ammonium in the cytosol. Cyromazine hydrolase, encoded by VMD_RS02290.
- N-Cyclopropylammeline + H2O + H+ <=> N-Cyclopropylammelide + Ammonium in the cytosol. N-Cyclopropylammeline Hydrolase, encoded by VMD_RS02290.
- N-Cyclopropylammelide + H2O + H+ <=> Cyanuric acid + Cyclopropylamine in the cytosol. N-Cyclopropylammelide Hydrolase, encoded by VMD_RS02290.
- 5-Deoxy-5-fluorocytidine + H2O + H+ <=> 5-Deoxy-5-fluorouridine + Ammonium in the cytosol. 5-deoxy-5-fluorocytidine aminohydrolase, encoded by VMD_RS11280.
- (10E,12Z,15Z)-(9S)-9-Hydroperoxyoctadeca-10,12,15-trienoic acid <=> 9,10-Epoxyoctadecatrienoic acid + H2O in the cytosol. 9,10-Epoxyoctadecatrienoate hydrolase, encoded by WP_000883435.1.
- 5-Fluorodeoxyuridine + ATP <=> 5-Fluorodeoxyuridine monophosphate + ADP in the cytosol. ATP:5-fluorodeoxyuridine 5-phosphotransferase, encoded by WP_005520842.1.
- Fluoroacetaldehyde + L-threonine <=> 4-Fluoro-L-threonine + Acetaldehyde in the cytosol. fluoroacetaldehyde:L-threonine aldehydetransferase, encoded by WP_032470660.1.
- 2-Fluoro-cis,cis-muconate + H+ <=> 5-Fluoromuconolactone in the cytosol. 5-fluoromuconolactone lyase (decyclizing), encoded by WP_000095519.1.
- 5-Fluorouridine + ATP <=> 5-Fluorouridine monophosphate + ADP in the cytosol. ATP:5-fluorouridine 5-phosphotransferase, encoded by WP_000117764.1 or VMD_RS16740.
- 5-Fluorouracil + H+ + 5-Phospho-alpha-D-ribose 1-diphosphate <=> 5-Fluorouridine monophosphate + Diphosphate in the cytosol. 5-fluorouridine monophosphate:diphosphate phospho-alpha-D-ribosyl-transferase, encoded by purF or VMD_RS07925.
- ATP + Guanidinoethyl methyl phosphate <=> ADP + H+ + N-Phosphoguanidinoethyl methyl phosphate in the cytosol. ATP:guanidinoethyyl-methyl-phosphate phosphotransferase, encoded by WP_000163575.1 or VMD_RS00675.
- 3-Hydroxybenzaldehyde + H2O + NADP+ <=> 3-Hydroxybenzoate + 2 H+ + NADPH in the cytosol. 3-hydroxybenzaldehyde:NADP+ oxidoreductase, encoded by epd.
- Chloral Hydrate + H+ + NADH => Trichloroethanol + H2O + NAD+ in the cytosol. Trichloroethanol:NAD+ Oxidoreductase (EC 1.1.1.1), encoded by WP_000486148.1 or VMD_RS04850 or WP_000383609.1 or yiaY or VMD_RS11640.
- 2-Hydroxy-4-hydroxymethyl-benzaldehyde + H2O + NAD+ <=> 4-Hydroxymethylsalicylate + 2 H+ + NADH in the cytosol. 4-Hydroxymethylsalicylaldehyde: NAD+ Oxidoreductase, encoded by asd or VMD_RS11655 or DYA86_RS06820 or VMD_RS12005.
- 1-Hydroxy-2-naphthaldehyde + H2O + NAD+ <=> 1-Hydroxy-2-naphthoate + 2 H+ + NADH in the cytosol. 1-Hydroxy-2-naphthaldehyde: NAD+ Oxidoreductase, encoded by asd or VMD_RS11655 or DYA86_RS06820 or VMD_RS12005.
- 4-Hydroxy-5-phenyltetrahydro-1,3-oxazin-2-one + NAD+ <=> 5-Phenyl-1,3-oxazinane-2,4-dione + H+ + NADH in the cytosol. 4-hydroxy-5-phenyltetrahydro-1,3-oxazin-2-one:NAD+ oxidoreductase, encoded by VMD_RS04850 or WP_000486148.1 or VMD_RS11640 or WP_000383609.1 or yiaY.
- H2O + NADP+ + p-Formyltoluene <=> 2 H+ + NADPH + Toluate in the cytosol. p-Methylbenzaldehyde:NADP+ oxidoreductase, encoded by epd.
- ATP + Deoxy-5-methylcytidylate <=> 5-Methyldeoxycytidine diphosphate + ADP in the cytosol. ATP:5-methyldeoxycytidine-5-phosphate phosphotransferase, encoded by pyrH.
- H2O + 2-Hydroxy-3-methylbenzaldehyde + NAD+ <=> 3-Methylsalicylate + 2 H+ + NADH in the cytosol. 3-Methylsalicylaldehyde: NAD+ Oxidoreductase, encoded by asd or VMD_RS11655 or DYA86_RS06820 or VMD_RS12005.
- 1-Naphthaldehyde + H2O + NAD+ <=> alpha-Naphthoic acid + 2 H+ + NADH in the cytosol. 1-Naphthaldehyde: NAD+ Oxidoreductase, encoded by asd or VMD_RS11655 or DYA86_RS06820 or VMD_RS12005.
- 2-Naphthaldehyde + H2O + NAD+ <=> beta-Naphthoic acid + 2 H+ + NADH in the cytosol. 2-Naphthaldehyde: NAD+ Oxidoreductase, encoded by VMD_RS12005 or VMD_RS11655 or DYA86_RS06820 or asd.
- H2O + Pentanamide <=> Valeric Acid + Ammonium in the cytosol. Pentanamide amidohydrolase, encoded by WP_000027976.1 or WP_001161811.1.
- H2O + Paraoxon <=> 4-nitrophenolate + Diethylphosphoric acid + H+ in the cytosol. Paraoxon Hydrolase, encoded by VMD_RS04875 or WP_001087856.1.
- H2O + Parathion <=> 4-nitrophenolate + Diethylthiophosphoric acid + H+ in the cytosol. Parathion Hydrolase, encoded by VMD_RS04875 or WP_001087856.1.
- 2-Phenyl-1,3-propanediol monocarbamate + NAD+ <=> 3-Carbamoyl-2-phenylpropionaldehyde + H+ + NADH in the cytosol. 2-phenyl-1,3-propanediol monocarbamate:NAD+ oxidoreductase, encoded by VMD_RS04850 or WP_000486148.1 or VMD_RS11640 or yiaY or WP_000383609.1.
- NAD+ + trans-3-Chloro-2-propene-1-ol <=> H+ + NADH + trans-3-Chloroallyl aldehyde in the cytosol. trans-3-Chloro-2-propene-1-ol:NAD+ oxidoreductase, encoded by WP_000486148.1 or VMD_RS04850 or WP_000383609.1 or yiaY or VMD_RS11640.
- 6-Thioinosine 5-monophosphate + H2O + NAD+ <=> 6-Thioxanthine 5-monophosphate + H+ + NADH in the cytosol. 6-thioinosine 5-monophosphate:NAD+ oxidoreductase, encoded by guaB.
- ATP + Viomycin <=> ADP + H+ + O-Phosphoviomycin in the cytosol. ATP:viomycin O-phosphotransferase, encoded by VMD_RS00450 or DYA86_RS21270 or WP_000973531.1.

Subsystem: Xenobiotics metabolism